iLca12A_640 (Fxe/biomodels): Exchange
Organism: an organism or community that the file does not name
142 reactions.

Boundary reactions, extracellular, closed by default: H2O; O2; Phosphate; CO2; NH3; L-Glutamate; D-Glucose; Acetate; Mn2+; Glycine; Zn2+; L-Alanine; L-Lysine; L-Aspartate; Sulfate; L-Arginine; L-Glutamine; L-Serine; Cu2+; L-Methionine; Ca2+; L-Tryptophan; L-Phenylalanine; H+; L-Tyrosine; Urea; Sucrose; Glycerol-3-phosphate; D-Fructose; L-Cysteine; Uracil; Choline; Cl-; Glycerol; BIOT; D-Ribose; L-Leucine; Galactose; D-Alanine; Putrescine; L-Histidine; L-Inositol; N-Acetyl-D-glucosamine; L-Proline; L-Malate; L-Asparagine; Nicotinamide; Citrate; D-Mannose; Co2+; L-Valine; CELB; L-Lactate; L-Threonine; 2-keto-3-deoxygluconate; Maltose; K+; LACT; Nitrate; Taurine; Brachiose; Riboflavin; D-Lactate; GLCN; L-Arabinose; Mg; Spermidine; Carnitine; GLUM; Thiamin; XAN; D-Mannitol; L-Isoleucine; indol; Melitose; Folate; L-Cysteate; Hg2+; Panose; BET; D-Serine; Sorbitol; D-Methionine; PAN; Choline sulfate; TRHL; N-Acetyl-D-chondrosamine; Na+; Polydextrose; Cd2+; Cys-Gly; Salicin; ocdca; Dulcose; Thyminose; Amylotriose; Maltohexaose; (R)-Amygdalin; D-Chondrosamine; L-Methionine S-oxide; Isethionate; Melibiose; Ursin; Pb; Lactulose; Melezitose; Inuline; methanesulfonate; crotonobetaine; Butyro-betaine; Sulfoacetate; Fe2+; fe3; MOPS; L-methionine R-oxide; hexanesulfonate; ethanesulfonate; Gly-Gln; gly-asn-L; ala-L-Thr-L; Ala-Leu; Ala-His; L-alanylglycine; ala-L-glu-L; Ala-Gln; gly-pro-L; gly-asp-L; met-L-ala-L; Gly-Met; gly-glu-L; ala-L-asp-L; butanesulfonate; ARSENOBETAINE; Inulin; Pullulan; Gly-Cys; Gly-Leu; Gly-Phe; Gly-Tyr; Lactitol; Turanose.

Boundary reactions, cytoplasm, closed by default: Biomass.